ubiquinol-7 biosynthesis (prokaryotic) in an organism or community that the file does not name
Subsystem of HS (PaulineGHG/aucomana), a genome-scale metabolic model of an organism or community that the file does not name. It holds 4 reactions and 5 genes.

1. 4-hydroxybenzoate polyprenyl transferase
   all-trans-heptaprenyl diphosphate + 4-Hydroxybenzoate -> 4-hydroxy-3-heptaprenylbenzoate + diphosphate  (cytosol)
   Genes: CP000802_1_4280

2. RXN-9223
   H+ + 4-hydroxy-3-heptaprenylbenzoate -> CO2 + 2-heptaprenylphenol  (cytosol)
   Genes: CP000802_1_4065

3. 2-polyprenylphenol 6-hydroxylase
   2-heptaprenylphenol + dioxygen + H+ + NADPH -> 3-(all-trans-heptaprenyl)benzene-1,2-diol + NADP+ + H2O  (cytosol)
   Genes: CP000802_1_4059

4. 3-demethylubiquinone-7 3-O-methyltransferase
   S-adenosyl-L-methionine + 3-demethylubiquinol-7 -> H+ + ubiquinol-7 + S-adenosyl-L-homocysteine  (cytosol)
   Genes: CP000802_1_2158 and CP000802_1_2362